PHAs Metabolism in an organism or community that the file does not name
Subsystem of SRR9220057.asm1 (Gibbons-Lab/2021_microbiome_course_data), a genome-scale metabolic model of an organism or community that the file does not name. It holds 73 reactions and 3 genes.
The model file names no subsystems; reactions are grouped by the subsystem or pathway that their identifiers have in BiGG, VMH, KEGG or MetaCyc, so a group may be only a fragment of its pathway.

- (R)-3-Hydroxyoctanoyl-[acyl-carrier protein] + CoA ⇌ Acyl carrier protein + (R)-Hydroxyoctanoyl-CoA in the cytosol. 3 Hydroxyacyl ACPCoA Transacylase, no gene assigned.
- (R)-Hydroxyoctanoyl-CoA + H2O → 3 hydroxyoctanoic acid + CoA + H+ in the cytosol. R hydroxy acyl CoA thioesterase  C80, encoded by k141_2693_9.
- 3 hydroxyoctanoic acid + ATP + CoA → (R)-Hydroxyoctanoyl-CoA + AMP + Diphosphate in the cytosol. R 3 Hydroxyacid Acyl CoA Synthetase  C80, encoded by k141_376_112.
- 3-Oxooctanoyl-CoA + H+ + NADPH ⇌ (R)-Hydroxyoctanoyl-CoA + NADP+ in the cytosol. 3R  3 Hydroxyacyl CoANADP oxidoreductase (EC 1.1.1.36), encoded by k141_2606_52.
- ATP + (R)-3-Hydroxybutanoate + CoA → (R)-3-Hydroxybutyryl-CoA + AMP + Diphosphate in the cytosol. R 3 Hydroxyacid Acyl CoA Synthetase  C40, encoded by k141_376_112.
- 3 Hydroxy 4 acetylthiobutanyl CoA + H2O → 3 Hydroxy 4 acetylthiobutanoic acid + CoA + H+ in the cytosol. 3 Hydroxy 4 Acetylthiobutanoyl CoA Hydrolase, encoded by k141_2693_9.
- 3-Oxodecanoyl-CoA + H+ + NADPH ⇌ (R)-Hydroxydecanoyl-CoA + NADP+ in the cytosol. 3R  3 Hydroxyacyl CoANADP oxidoreductase (EC 1.1.1.36), encoded by k141_2606_52.
- (R)-Hydroxydecanoyl-CoA + H2O → 3 hydroxydecanoic acid + CoA + H+ in the cytosol. R hydroxy acyl CoA thioesterase  C100, encoded by k141_2693_9.
- 3 hydroxydecanoic acid + ATP + CoA → (R)-Hydroxydecanoyl-CoA + AMP + Diphosphate in the cytosol. R 3 Hydroxyacid Acyl CoA Synthetase  C100, encoded by k141_376_112.
- 3 oxo 4Z decenoyl CoA + H+ + NADPH ⇌ 3 Hydroxy 4Z decenoyl CoA + NADP+ in the cytosol. 3R  3 Hydroxyacyl CoANADP oxidoreductase, encoded by k141_2606_52.
- 3 Hydroxy 4Z decenoyl CoA ⇌ 2 trans 4 cis decadienoyl CoA + H2O in the cytosol. 3 hydroxyacyl Coa dehydratase   R  3 hydroxy  4Z  decenyl CoA, no gene assigned.
- 3 Hydroxy 4Z decenoyl CoA + H2O → 3 Hydroxy 4Z decenic acid + CoA + H+ in the cytosol. R hydroxy phenyl acyl CoA thioesterase  C101, encoded by k141_2693_9.
- 3 Hydroxy 4Z decenic acid + ATP + CoA → 3 Hydroxy 4Z decenoyl CoA + AMP + Diphosphate in the cytosol. R 3 Hydroxyacid Acyl CoA Synthetase  C101, encoded by k141_376_112.
- 3-Oxododecanoyl-CoA + H+ + NADPH ⇌ (R)-3-Hydroxydodecanoyl-CoA + NADP+ in the cytosol. R  Hydroxyacyl CoANADP oxidoreductase, encoded by k141_2606_52.
- (R)-3-Hydroxydodecanoyl-CoA + H2O → 3 Hydroxydodecanoic acid + CoA + H+ in the cytosol. R hydroxy acyl CoA thioesterase  C120, encoded by k141_2693_9.
- 3 Hydroxydodecanoic acid + ATP + CoA → (R)-3-Hydroxydodecanoyl-CoA + AMP + Diphosphate in the cytosol. R 3 Hydroxyacid Acyl CoA Synthetase  C120, encoded by k141_376_112.
- 3 oxo 5Z dodedecenyl CoA + H+ + NADPH ⇌ (R)-Hydroxydodecanoyl-5-en-CoA + NADP+ in the cytosol. R  Hydroxyacyl CoANADP oxidoreductase, encoded by k141_2606_52.
- (R)-Hydroxydodecanoyl-5-en-CoA + H2O → 3 Hydroxydodecanoic 5 en acid + CoA + H+ in the cytosol. R hydroxy acyl CoA thioesterase  C121, encoded by k141_2693_9.
- 3 Hydroxydodecanoic 5 en acid + ATP + CoA → (R)-Hydroxydodecanoyl-5-en-CoA + AMP + Diphosphate in the cytosol. R 3 Hydroxyacid Acyl CoA Synthetase  C121, encoded by k141_376_112.
- 3 oxo 6Z dodedecenyl CoA + H+ + NADPH ⇌ 3 hydroxy 6Z dodedecenyl CoA + NADP+ in the cytosol. R  Hydroxyacyl CoANADP oxidoreductase, encoded by k141_2606_52.
- 3 hydroxy 6Z dodedecenyl CoA + H2O → 3 Hydroxydodecanoic 6 en acid + CoA + H+ in the cytosol. R hydroxy acyl CoA thioesterase  C121d6, encoded by k141_2693_9.
- 3 Hydroxydodecanoic 6 en acid + ATP + CoA → 3 hydroxy 6Z dodedecenyl CoA + AMP + Diphosphate in the cytosol. R 3 Hydroxyacid Acyl CoA Synthetase  C121d6, encoded by k141_376_112.
- 3-Oxotetradecanoyl-CoA + H+ + NADPH ⇌ (R)-3-hydroxytetradecanoyl-coa + NADP+ in the cytosol. 3R  3 Hydroxyacyl CoANADP oxidoreductase (EC 1.1.1.36), encoded by k141_2606_52.
- (R)-3-hydroxytetradecanoyl-coa + H2O → 3 Hydroxytetradecanoic acid + CoA + H+ in the cytosol. R hydroxy acyl CoA thioesterase  C140, encoded by k141_2693_9.
- 3 Hydroxytetradecanoic acid + ATP + CoA → (R)-3-hydroxytetradecanoyl-coa + AMP + Diphosphate in the cytosol. R 3 Hydroxyacid Acyl CoA Synthetase  C140, encoded by k141_376_112.
- 3 oxo 5Z tetradecenyl CoA + H+ + NADPH ⇌ 3 hydroxy 5Z tetradecenyl CoA + NADP+ in the cytosol. R  Hydroxyacyl CoANADP oxidoreductase, encoded by k141_2606_52.
- 3 hydroxy 5Z tetradecenyl CoA + H2O → 3 hydroxy 5Z tetradecenic acid + CoA + H+ in the cytosol. R hydroxy acyl CoA thioesterase  C141, encoded by k141_2693_9.
- 3 hydroxy 5Z tetradecenic acid + ATP + CoA → 3 hydroxy 5Z tetradecenyl CoA + AMP + Diphosphate in the cytosol. R 3 Hydroxyacid Acyl CoA Synthetase  C141, encoded by k141_376_112.
- 3 oxo 7Z tetradecenyl CoA + H+ + NADPH ⇌ (R)-3-hydroxy-cis-myristol-7-eoyl-CoA + NADP+ in the cytosol. R  Hydroxyacyl CoANADP oxidoreductase, encoded by k141_2606_52.
- (R)-3-hydroxy-cis-myristol-7-eoyl-CoA + H2O → 3 hydroxy cis myristol 7 en + CoA + H+ in the cytosol. R hydroxy acyl CoA thioesterase  C141, encoded by k141_2693_9.
- 3 hydroxy cis myristol 7 en + ATP + CoA → (R)-3-hydroxy-cis-myristol-7-eoyl-CoA + AMP + Diphosphate in the cytosol. R 3 Hydroxyacid Acyl CoA Synthetase  C141, encoded by k141_376_112.
- 3 oxo 5Z 8Z tetradec dienyl CoA + H+ + NADPH ⇌ 3 hydroxy 5Z 8Z tetradecedienyl CoA + NADP+ in the cytosol. R  Hydroxyacyl CoANADP oxidoreductase, encoded by k141_2606_52.
- 3 hydroxy 5Z 8Z tetradecedienyl CoA + H2O → 3 hydroxy 5Z 8Z tetradecedienic acid + CoA + H+ in the cytosol. R hydroxy acyl CoA thioesterase  C142, encoded by k141_2693_9.
- 3 hydroxy 5Z 8Z tetradecedienic acid + ATP + CoA → 3 hydroxy 5Z 8Z tetradecedienyl CoA + AMP + Diphosphate in the cytosol. R 3 Hydroxyacid Acyl CoA Synthetase  C142, encoded by k141_376_112.
- 3-Oxohexanoyl-CoA + H+ + NADPH ⇌ (R)-Hydroxyhexanoyl-CoA + NADP+ in the cytosol. 3R  3 Hydroxyacyl CoANADP oxidoreductase (EC 1.1.1.36), encoded by k141_2606_52.
- (R)-Hydroxyhexanoyl-CoA + H2O → 3 hydroxyhexanoic acid + CoA + H+ in the cytosol. R hydroxy acyl CoA thioesterase  C60, encoded by k141_2693_9.
- 3 hydroxyhexanoic acid + ATP + CoA → (R)-Hydroxyhexanoyl-CoA + AMP + Diphosphate in the cytosol. R 3 Hydroxyacid Acyl CoA Synthetase  C60, encoded by k141_376_112.
- 3 oxoheptanoyl CoA + H+ + NADPH ⇌ 3 Hydroxyheptanoyl CoA + NADP+ in the cytosol. 3R  3 Hydroxyacyl CoANADP oxidoreductase, encoded by k141_2606_52.
- 3 Hydroxyheptanoyl CoA + H2O → 3 hydroxyheptanoic acid + CoA + H+ in the cytosol. R hydroxy acyl CoA thioesterase  C70, encoded by k141_2693_9.
- 3 hydroxyheptanoic acid + ATP + CoA → 3 Hydroxyheptanoyl CoA + AMP + Diphosphate in the cytosol. R 3 Hydroxyacid Acyl CoA Synthetase  C70, encoded by k141_376_112.
- 3 Oxononanoyl CoA + H+ + NADPH ⇌ 3 Hydroxynonanoyl CoA + NADP+ in the cytosol. 3R  3 Hydroxyacyl CoANADP oxidoreductase, encoded by k141_2606_52.
- 3 Hydroxynonanoyl CoA + H2O → 3 hydroxynonanoic acid + CoA + H+ in the cytosol. R hydroxy acyl CoA thioesterase  C90, encoded by k141_2693_9.
- 3 hydroxynonanoic acid + ATP + CoA → 3 Hydroxynonanoyl CoA + AMP + Diphosphate in the cytosol. R 3 Hydroxyacid Acyl CoA Synthetase  C90, encoded by k141_376_112.
- 3 Oxophenyldecanoyl CoA + H+ + NADPH ⇌ 3 Hydroxyphenyldecanoyl CoA + NADP+ in the cytosol. R  Hydroxyacyl CoANADP oxidoreductase, encoded by k141_2606_52.
- 3 Hydroxyphenyldecanoyl CoA + H2O → 3 Hydroxy 10 phenyldecanoic acid + CoA + H+ in the cytosol. R hydroxy phenyl acyl CoA thioesterase  Phenyl C100, encoded by k141_2693_9.
- 3 Hydroxy 10 phenyldecanoic acid + ATP + CoA → 3 Hydroxyphenyldecanoyl CoA + AMP + Diphosphate in the cytosol. R 3 Hydroxyacid Acyl CoA Synthetase  Phenyl C100, encoded by k141_376_112.
- 3 Oxophenylbutanoyl CoA + H+ + NADPH ⇌ 3 Hydroxyphenylbutanoyl CoA + NADP+ in the cytosol. R  Hydroxyacyl CoANADP oxidoreductase, encoded by k141_2606_52.
- 3 Hydroxyphenylbutanoyl CoA + H2O → 3 Hydroxyphenylbutanoic acid + CoA + H+ in the cytosol. R hydroxy phenyl acyl CoA thioesterase  Phenyl C40, encoded by k141_2693_9.
- 3 Hydroxyphenylbutanoic acid + ATP + CoA → 3 Hydroxyphenylbutanoyl CoA + AMP + Diphosphate in the cytosol. R 3 Hydroxyacid Acyl CoA Synthetase  Phenyl C40, encoded by k141_376_112.
- 3 Oxophenylpentanoyl CoA + H+ + NADPH ⇌ 3 Hydroxyphenylpentanoyl CoA + NADP+ in the cytosol. R  Hydroxyacyl CoANADP oxidoreductase, encoded by k141_2606_52.
- 3 Hydroxyphenylpentanoyl CoA + H2O → 3 Hydroxy 5 phenylpentanoic acic + CoA + H+ in the cytosol. R hydroxy phenyl acyl CoA thioesterase  Phenyl C50, encoded by k141_2693_9.
- 3 Hydroxy 5 phenylpentanoic acic + ATP + CoA → 3 Hydroxyphenylpentanoyl CoA + AMP + Diphosphate in the cytosol. R 3 Hydroxyacid Acyl CoA Synthetase  Phenyl C50, encoded by k141_376_112.
- 3 Oxophenylhexanoyl CoA + H+ + NADPH ⇌ 3 Hydroxyphenylhexanoyl CoA + NADP+ in the cytosol. R  Hydroxyacyl CoANADP oxidoreductase, encoded by k141_2606_52.
- 3 Hydroxyphenylhexanoyl CoA + H2O → 3 Hydroxy 6 phenylhexanoic acid + CoA + H+ in the cytosol. R hydroxy phenyl acyl CoA thioesterase  Phenyl C60, encoded by k141_2693_9.
- 3 Hydroxy 6 phenylhexanoic acid + ATP + CoA → 3 Hydroxyphenylhexanoyl CoA + AMP + Diphosphate in the cytosol. R 3 Hydroxyacid Acyl CoA Synthetase  Phenyl C60, encoded by k141_376_112.
- 3 Oxophenylheptanoyl CoA + H+ + NADPH ⇌ 3 Hydroxyphenylheptanoyl CoA + NADP+ in the cytosol. R  Hydroxyacyl CoANADP oxidoreductase, encoded by k141_2606_52.
- 3 Hydroxyphenylheptanoyl CoA + H2O → 3 Hydroxy 7 phenylheptanoic acid + CoA + H+ in the cytosol. R hydroxy phenyl acyl CoA thioesterase  Phenyl C70, encoded by k141_2693_9.
- 3 Hydroxy 7 phenylheptanoic acid + ATP + CoA → 3 Hydroxyphenylheptanoyl CoA + AMP + Diphosphate in the cytosol. R 3 Hydroxyacid Acyl CoA Synthetase  Phenyl C70, encoded by k141_376_112.
- 3 Oxophenyloctanoyl CoA + H+ + NADPH ⇌ 3 Hydroxyphenyloctanoyl CoA + NADP+ in the cytosol. R  Hydroxyacyl CoANADP oxidoreductase, encoded by k141_2606_52.
- 3 Hydroxyphenyloctanoyl CoA + H2O → 3 Hydroxy 8 phenyloctanoic acid + CoA + H+ in the cytosol. R hydroxy phenyl acyl CoA thioesterase  Phenyl C80, encoded by k141_2693_9.
- 3 Hydroxy 8 phenyloctanoic acid + ATP + CoA → 3 Hydroxyphenyloctanoyl CoA + AMP + Diphosphate in the cytosol. R 3 Hydroxyacid Acyl CoA Synthetase  Phenyl C80, encoded by k141_376_112.
- 3 Oxophenylnonanoyl CoA + H+ + NADPH ⇌ 3 Hydroxyphenylnonanoyl CoA + NADP+ in the cytosol. R  Hydroxyacyl CoANADP oxidoreductase, encoded by k141_2606_52.
- 3 Hydroxyphenylnonanoyl CoA + H2O → 3 Hydroxy 9 phenylnonanoic acid + CoA + H+ in the cytosol. R hydroxy phenyl acyl CoA thioesterase  Phenyl C90, encoded by k141_2693_9.
- 3 Hydroxy 9 phenylnonanoic acid + ATP + CoA → 3 Hydroxyphenylnonanoyl CoA + AMP + Diphosphate in the cytosol. R 3 Hydroxyacid Acyl CoA Synthetase  Phenyl C90, encoded by k141_376_112.
- 3 Oxo 6 acetylthiohexanoyl CoA + H+ + NADPH ⇌ 3 Hydroxy 6 acetylthiohexanoyl CoA + NADP+ in the cytosol. R  Hydroxyacyl CoANADP oxidoreductase, encoded by k141_2606_52.
- 3 Hydroxy 6 acetylthiohexanoyl CoA + H2O → 3 Hydroxy 6acetylthiohexanoic acid + CoA + H+ in the cytosol. R hydroxy acetylthio acyl CoA thioesterase  Acetylthio C60, encoded by k141_2693_9.
- 3 Hydroxy 6acetylthiohexanoic acid + ATP + CoA → 3 Hydroxy 6 acetylthiohexanoyl CoA + AMP + Diphosphate in the cytosol. R 3 Hydroxyacid Acyl CoA Synthetase  Acetylthio C60, encoded by k141_376_112.
- 3 Hydroxyhexadecanoic acid + ATP + CoA → 3 Hydroxyhexadecanoyl CoA + AMP + Diphosphate in the cytosol. R 3 Hydroxyacid Acyl CoA Synthetase  C160, encoded by k141_376_112.
- 3 Hydroxyhexadecanoyl CoA + H2O → 3 Hydroxyhexadecanoic acid + CoA + H+ in the cytosol. R hydroxy acyl CoA thioesterase  C160, encoded by k141_2693_9.
- 3 Hydroxypentanoic acid + ATP + CoA → 3 Hydroxpypentoyl CoA + AMP + Diphosphate in the cytosol. R 3 Hydroxyacid Acyl CoA Synthetase  C50, encoded by k141_376_112.
- 3 Hydroxpypentoyl CoA + H2O → 3 Hydroxypentanoic acid + CoA + H+ in the cytosol. R hydroxy acyl CoA thioesterase  C50, encoded by k141_2693_9.
- 3 Hydroxy 4 acetylthiobutanoic acid + ATP + CoA → 3 Hydroxy 4 acetylthiobutanyl CoA + AMP + Diphosphate in the cytosol. R 3 Hydroxyacid Acyl CoA Synthetase  Acetylthio C40, encoded by k141_376_112.
- 3 Hydroxy 4 acetylthiobutanyl CoA + H2O → 3 Hydroxy 4 acetylthiobutanoic acid + CoA + H+ in the cytosol. R hydroxy acetylthio acyl CoA thioesterase  Acetylthio C40, encoded by k141_2693_9.